One subsystem of AGORA2 Enterococcus sp GMD2E, a genome-scale metabolic model of Enterococcus sp GMD2E, version 2.01: 49 reactions and 26 genes.

1. 2,3-Cyclic UMP 3-nucleotidohydrolase, EC 3.1.4.16
   2,3-cyclic UMP(1-) + Water => 3-UMP(2-) + proton  (cytosol)
   Genes: GMD2E_RS17190

2. 2,3-Cyclic CMP 3-nucleotidohydrolase, EC 3.1.4.16
   2,3-Cyclic CMP + Water => 3-cmp + proton  (cytosol)
   Genes: GMD2E_RS17190

3. 2,3-Cyclic AMP 3-nucleotidohydrolase, EC 3.1.4.16
   2,3-Cyclic AMP + Water => 3-AMP(2-) + proton  (cytosol)
   Genes: GMD2E_RS17190

4. 2,3-Cyclic GMP 3-nucleotidohydrolase, EC 3.1.4.16
   2,3-Cyclic GMP + Water => 3-GMP + proton  (cytosol)
   Genes: GMD2E_RS17190

5. Adenylate Kinase, EC 2.7.4.3
   AMP + ATP <=> 2 ADP  (cytosol)
   Genes: GMD2E_RS18460

6. adenylate kinase (Inorganic triphosphate), EC 2.7.4.3
   AMP + triphosphate(5-) <=> ADP + Diphosphate  (cytosol)
   Genes: GMD2E_RS18460

7. Adenylate Cyclase, EC 4.6.1.1
   ATP => 3,5-cyclic AMP(1-) + Diphosphate  (cytosol)
   Genes: GMD2E_RS12545 or GMD2E_RS12545

8. 3, 5-Bisphosphate Nucleotidase, EC 3.1.3.7, 3.1.3.97
   Water + adenosine 3,5-bismonophosphate(4-) => AMP + hydrogenphosphate  (cytosol)

9. ATPcytidine 5-Phosphotransferase, EC 2.7.1.213, 2.7.1.48
   ATP + Cytidine => ADP + CMP + proton  (cytosol)
   Genes: GMD2E_RS13405

10. cytidine kinase (GTP), EC 2.7.1.213, 2.7.1.48
   Cytidine + GTP => CMP + GDP + proton  (cytosol)
   Genes: GMD2E_RS13405

11. Cytidylate Kinase (CMP), EC 2.7.4.14, 2.7.4.25
   ATP + CMP <=> ADP + CDP  (cytosol)
   Genes: GMD2E_RS16225

12. Nucleoside-Diphosphate Kinase (ATP:CDP), EC 2.7.4.6
   ATP + CDP <=> ADP + CTP  (cytosol)
   Genes: GMD2E_RS22820

13. ribonucleoside-triphosphate reductase (CTP), EC 1.17.4.2
   CTP + Reduced thioredoxin => dCTP + Water + Oxidized thioredoxin  (cytosol)
   Genes: GMD2E_RS17555

14. Nucleoside-Diphosphate Kinase (ATP:dCDP), EC 2.7.4.6
   ATP + dCDP <=> ADP + dCTP  (cytosol)
   Genes: GMD2E_RS22820

15. Ribonucleoside-Diphosphate Reductase (CDP), EC 1.17.4.1
   CDP + Reduced thioredoxin => dCDP + Water + Oxidized thioredoxin  (cytosol)
   Genes: GMD2E_RS12720 and GMD2E_RS12725 and GMD2E_RS22730

16. Cytidylate Kinase (dCMP), EC 2.7.4.13, 2.7.4.14, 2.7.4.25
   ATP + dCMP <=> ADP + dCDP  (cytosol)
   Genes: GMD2E_RS16225

17. Deoxyadenosine Kinase, EC 2.7.1.145, 2.7.1.74, 2.7.1.76
   ATP + 2-deoxyadenosine => ADP + dAMP(2-) + proton  (cytosol)
   Genes: (GMD2E_RS22860 or GMD2E_RS15725 or GMD2E_RS13150) and (GMD2E_RS15725 or GMD2E_RS13150 or GMD2E_RS22860)

18. ATP:AMP Phosphotransferase Ec:2.7.4.11
   ATP + dAMP(2-) <=> ADP + dADP  (cytosol)
   Genes: GMD2E_RS18460

19. guanylate kinase (GMPdATP), EC 2.7.4.8
   dATP + GMP <=> dADP + GDP  (cytosol)
   Genes: GMD2E_RS14285 or GMD2E_RS14785

20. Nucleoside-Diphosphate Kinase (ATP:dADP), EC 2.7.4.6
   ATP + dADP <=> ADP + dATP  (cytosol)
   Genes: GMD2E_RS22820

21. Deoxyuridine Phosphorylase, EC 2.4.2.1, 2.4.2.2, 2.4.2.3, 2.4.2.4
   Deoxyuridine + hydrogenphosphate <=> 2-Deoxy-D-ribose 1-phosphate + uracil  (cytosol)
   Genes: (GMD2E_RS18310 or GMD2E_RS18305) or GMD2E_RS18265

22. Nucleoside-Diphosphate Kinase (ATP:GDP), EC 2.7.4.6
   ATP + GDP <=> ADP + GTP  (cytosol)
   Genes: GMD2E_RS22820

23. Nucleoside-Diphosphate Kinase (ATP:UDP), EC 2.7.4.6
   ATP + UDP <=> ADP + UTP  (cytosol)
   Genes: GMD2E_RS22820

24. CTP Synthase (NH3), EC 6.3.4.2
   ATP + Ammonium + UTP => ADP + CTP + 2 proton + hydrogenphosphate  (cytosol)
   Genes: GMD2E_RS20370

25. UTPcytidine 5-phosphotransferase, EC 2.7.1.48
   Cytidine + UTP => CMP + proton + UDP  (cytosol)
   Genes: GMD2E_RS13405

26. ribonucleoside-triphosphate reductase (UTP), EC 1.17.4.2
   Reduced thioredoxin + UTP => dUTP + Water + Oxidized thioredoxin  (cytosol)
   Genes: GMD2E_RS17555

27. Nucleoside-Diphosphate Kinase (ATP:dUDP), EC 2.7.4.6
   ATP + dUDP <=> ADP + dUTP  (cytosol)
   Genes: GMD2E_RS22820

28. Purine-Nucleoside Phosphorylase (Adenosine), EC 2.4.2.1
   Adenosine + hydrogenphosphate <=> Adenine + alpha-D-Ribose 1-phosphate  (cytosol)
   Genes: GMD2E_RS18305 or GMD2E_RS18310

29. adenine deaminase, EC 3.5.4.2
   Adenine + Water + proton => Hypoxanthine + Ammonium  (cytosol)
   Genes: GMD2E_RS12355

30. Purine-Nucleoside Phosphorylase (Xanthosine), EC 2.4.2.-, 2.4.2.1
   hydrogenphosphate + xanthosine <=> alpha-D-Ribose 1-phosphate + Xanthine  (cytosol)
   Genes: GMD2E_RS18305 or GMD2E_RS18310

31. Ribonucleoside-Diphosphate Reductase (ADP), EC 1.17.4.1
   ADP + Reduced thioredoxin => dADP + Water + Oxidized thioredoxin  (cytosol)
   Genes: GMD2E_RS12720 and GMD2E_RS22730 and GMD2E_RS12725

32. Ribonucleoside-Diphosphate Reductase (GDP), EC 1.17.4.1
   GDP + Reduced thioredoxin => dGDP + Water + Oxidized thioredoxin  (cytosol)
   Genes: GMD2E_RS12720 and GMD2E_RS22730 and GMD2E_RS12725

33. Deoxyguanylate Kinase (dGMP:ATP), EC 2.7.4.12, 2.7.4.13, 2.7.4.8
   ATP + dGMP <=> ADP + dGDP  (cytosol)
   Genes: GMD2E_RS14285 or GMD2E_RS14785

34. Nucleoside-Diphosphate Kinase (ATP:dGDP), EC 2.7.4.6
   ATP + dGDP <=> ADP + dGTP  (cytosol)
   Genes: GMD2E_RS22820

35. Ribonucleoside-Diphosphate Reductase (UDP), EC 1.17.4.1
   Reduced thioredoxin + UDP => dUDP + Water + Oxidized thioredoxin  (cytosol)
   Genes: GMD2E_RS12720 and GMD2E_RS12725 and GMD2E_RS22730

36. ribonucleoside-triphosphate reductase (ATP), EC 1.17.4.2
   ATP + Reduced thioredoxin => dATP + Water + Oxidized thioredoxin  (cytosol)
   Genes: GMD2E_RS17555

37. ribonucleoside-triphosphate reductase (GTP), EC 1.17.4.2
   GTP + Reduced thioredoxin => dGTP + Water + Oxidized thioredoxin  (cytosol)
   Genes: GMD2E_RS17555

38. Thymidylate Synthase, EC 2.1.1.45
   dUMP + 5,10-Methylenetetrahydrofolate => 7,8-Dihydrofolate + dTMP  (cytosol)
   Genes: GMD2E_RS15095

39. DTMP Kinase, EC 2.7.4.12, 2.7.4.13, 2.7.4.9
   ATP + dTMP => ADP + dTDP  (cytosol)
   Genes: GMD2E_RS17515

40. Nucleoside-Diphosphate Kinase (ATP:dTDP), EC 2.7.4.6
   ATP + dTDP <=> ADP + dTTP  (cytosol)
   Genes: GMD2E_RS22820

41. uridylate kinase (UMP), EC 2.7.4.22
   ATP + UMP => ADP + UDP  (cytosol)

42. ATP:Deoxyguanosine 5-Phosphotransferase, EC 2.7.1.113
   ATP + Deoxyguanosine => ADP + dGMP + proton  (cytosol)
   Genes: (GMD2E_RS22860 or GMD2E_RS13150 or GMD2E_RS15725) and (GMD2E_RS22860 or GMD2E_RS15725 or GMD2E_RS13150)

43. Adenylosuccinate Synthase, EC 6.3.4.4
   L-aspartate + GTP + IMP => N6-(1,2-Dicarboxyethyl)-AMP + GDP + 2 proton + hydrogenphosphate  (cytosol)
   Genes: GMD2E_RS21500

44. ITPcytidine 5-phosphotransferase, EC 2.7.4.14
   Cytidine + ITP(3-) => CMP + proton + IDP(3-)  (cytosol)
   Genes: GMD2E_RS16225

45. Nucleoside-Diphosphate Kinase (ATP:IDP), EC 2.7.4.6
   ATP + IDP(3-) <=> ADP + ITP(3-)  (cytosol)
   Genes: GMD2E_RS22820

46. Guanylate Kinase (GMP:ATP), EC 2.7.4.8
   ATP + GMP <=> ADP + GDP  (cytosol)
   Genes: GMD2E_RS14285 or GMD2E_RS14785

47. GMP Reductase, EC 1.7.1.7
   GMP + 2 proton + Nicotinamide adenine dinucleotide phosphate - reduced => IMP + Nicotinamide adenine dinucleotide phosphate + Ammonium  (cytosol)
   Genes: GMD2E_RS19655

48. IMP Dehydrogenase, EC 1.1.1.205
   Water + IMP + Nicotinamide adenine dinucleotide => proton + Nicotinamide adenine dinucleotide - reduced + Xanthosine 5-phosphate  (cytosol)
   Genes: GMD2E_RS17080

49. GMP Synthase, EC 6.3.5.2
   ATP + L-glutamine + Water + Xanthosine 5-phosphate => AMP + L-glutamate + GMP + 2 proton + Diphosphate  (cytosol)
   Genes: GMD2E_RS18245

Subsystem: Nucleotide interconversion